model_Tgondii_diamond (BioSystemsUM/merlinv4_paper): Transporters pathway
Organism: Toxoplasma gondii ME49
130 reactions and 24 genes.

reaction | equation | compartment | EC | gene rule | PMID
1.0 S-Adenosyl-L-methionine (out) + 1.0 H+ (out) => 1.0 S-Adenosyl-L-methionine (in) + 1.0 H+ (in) | S-Adenosyl-L-methionine [outside] + H+ [outside] → H+ [inside] + S-Adenosyl-L-methionine [inside] | several | - | TGME49_225140 or TGME49_236020 or TGME49_260220 | -
1.0 alpha-D-Glucose (out) => 1.0 alpha-D-Glucose (in) | alpha-D-Glucose [outside] → alpha-D-Glucose [inside] | several | - | GT1 [TGME49_214320] | -
1.0 Cyanide ion (in) <=> 1.0 Cyanide ion (out) | Cyanide ion [inside] ⇌ Cyanide ion [outside] | several | - | TGME49_251780 or TGME49_311720 or HSP70 [TGME49_273760] | -
1.0 D-Galactose (out) => 1.0 D-Galactose (in) | D-Galactose [outside] → D-Galactose [inside] | several | - | GT1 [TGME49_214320] | -
1.0 H2O (in) + 1.0 ATP (in) + 1.0 4-Hydroxy-3-polyprenylbenzoate (out) + 1.0 H+ (in) => 1.0 ADP (in) + 1.0 4-Hydroxy-3-polyprenylbenzoate (in) + 1.0 Orthophosphate (in) + 1.0 H+ (out) | H2O [inside] + H+ [inside] + ATP [inside] + 4-Hydroxy-3-polyprenylbenzoate [outside] → ADP [inside] + 4-Hydroxy-3-polyprenylbenzoate [inside] + H+ [outside] + Orthophosphate [inside] | several | - | TGME49_224190 | -
1.0 Deoxyinosine (out) => 1.0 Deoxyinosine (in) | Deoxyinosine [outside] → Deoxyinosine [inside] | several | - | TGME49_244440 or TGME49_233130 | -
1.0 7,8-Dihydrobiopterin (out) + 1.0 H+ (out) => 1.0 7,8-Dihydrobiopterin (in) + 1.0 H+ (in) | 7,8-Dihydrobiopterin [outside] + H+ [outside] → H+ [inside] + 7,8-Dihydrobiopterin [inside] | several | - | TGME49_225140 or TGME49_236020 or TGME49_260220 | -
1.0 Pyruvate (out) <=> 1.0 Pyruvate (in) | Pyruvate [outside] ⇌ Pyruvate [inside] | several | - | TGME49_204370 | -
1.0 Inosine (out) => 1.0 Inosine (in) | Inosine [outside] → Inosine [inside] | several | - | TGME49_244440 or TGME49_233130 | -
1.0 Diphosphate (in) <=> 1.0 Diphosphate (out) | Diphosphate [inside] ⇌ Diphosphate [outside] | several | - | TGME49_251780 or TGME49_311720 or HSP70 [TGME49_273760] | -
1.0 Thymidine (out) => 1.0 Thymidine (in) | Thymidine [outside] → Thymidine [inside] | several | - | TGME49_244440 or TGME49_233130 | -
1.0 Glycine (in) + 1.0 H+ (in) => 1.0 Glycine (out) + 1.0 H+ (out) | Glycine [inside] + H+ [inside] → H+ [outside] + Glycine [outside] | several | - | TGME49_227580 | -
1.0 Cytidine (out) => 1.0 Cytidine (in) | Cytidine [outside] → Cytidine [inside] | several | - | TGME49_244440 or TGME49_233130 | -
1.0 Adenosine (out) => 1.0 Adenosine (in) | Adenosine [outside] → Adenosine [inside] | several | - | TGME49_244440 or TGME49_233130 | -
1.0 Halide (in) <=> 1.0 Halide (out) | Halide [inside] ⇌ Halide [outside] | several | - | TGME49_251780 or TGME49_311720 or HSP70 [TGME49_273760] | -
1.0 P1,P3-Bis(5'-adenosyl) triphosphate (out) => 1.0 P1,P3-Bis(5'-adenosyl) triphosphate (in) | P1,P3-Bis(5'-adenosyl) triphosphate [outside] → P1,P3-Bis(5'-adenosyl) triphosphate [inside] | several | - | TGME49_244440 or TGME49_233130 | -
1.0 3-Keto-beta-D-galactose (out) => 1.0 3-Keto-beta-D-galactose (in) | 3-Keto-beta-D-galactose [outside] → 3-Keto-beta-D-galactose [inside] | several | - | GT1 [TGME49_214320] | -
1.0 H2O (in) + 1.0 Long-chain fatty acid (out) + 1.0 ATP (in) => 1.0 Long-chain fatty acid (in) + 1.0 ADP (in) + 1.0 Orthophosphate (in) | H2O [inside] + ATP [inside] + Long-chain fatty acid [outside] → Long-chain fatty acid [inside] + ADP [inside] + Orthophosphate [inside] | several | - | TGME49_239020 or ABCB1 [TGME49_260310] | -
1.0 Selenite (in) <=> 1.0 Selenite (out) | Selenite [inside] ⇌ Selenite [outside] | several | - | TGME49_251780 or TGME49_311720 or HSP70 [TGME49_273760] | -
1.0 H2O (in) + 1.0 3',5'-Cyclic AMP (in) + 1.0 ATP (in) => 1.0 3',5'-Cyclic AMP (out) + 1.0 ADP (in) + 1.0 Orthophosphate (in) | H2O [inside] + ATP [inside] + 3',5'-Cyclic AMP [inside] → ADP [inside] + 3',5'-Cyclic AMP [outside] + Orthophosphate [inside] | several | - | TGME49_239020 or ABCB1 [TGME49_260310] | -
1.0 D-Mannose (out) => 1.0 D-Mannose (in) | D-Mannose [outside] → D-Mannose [inside] | several | - | GT1 [TGME49_214320] | -
1.0 H2O (in) + 1.0 ATP (in) + 1.0 H+ (in) => 1.0 ADP (in) + 1.0 Orthophosphate (in) + 1.0 H+ (out) | H2O [inside] + H+ [inside] + ATP [inside] → ADP [inside] + H+ [outside] + Orthophosphate [inside] | several | - | TGME49_284598 or TGME49_284602 | -
1.0 Citrate (in) + 1.0 2-Oxoglutarate (out) => 1.0 2-Oxoglutarate (in) + 1.0 Citrate (out) | 2-Oxoglutarate [outside] + Citrate [inside] → 2-Oxoglutarate [inside] + Citrate [outside] | several | - | TGME49_249702 | -
1.0 Dihydrobiopterin (out) + 1.0 H+ (out) => 1.0 Dihydrobiopterin (in) + 1.0 H+ (in) | Dihydrobiopterin [outside] + H+ [outside] → H+ [inside] + Dihydrobiopterin [inside] | several | - | TGME49_225140 or TGME49_236020 or TGME49_260220 | -
1.0 D-Glucose (out) => 1.0 D-Glucose (in) | D-Glucose [outside] → D-Glucose [inside] | several | - | GT1 [TGME49_214320] | -
1.0 Guanosine (out) => 1.0 Guanosine (in) | Guanosine [outside] → Guanosine [inside] | several | - | TGME49_244440 or TGME49_233130 | -
1.0 Adenine (in) + 1.0 H+ (out) <=> 1.0 H+ (in) + 1.0 Adenine (out) | H+ [outside] + Adenine [inside] ⇌ H+ [inside] + Adenine [outside] | several | - | TGME49_249900 | -
1.0 Nitrate (in) <=> 1.0 Nitrate (out) | Nitrate [inside] ⇌ Nitrate [outside] | several | - | TGME49_251780 or TGME49_311720 or HSP70 [TGME49_273760] | -
1.0 Sulfate (in) <=> 1.0 Sulfate (out) | Sulfate [inside] ⇌ Sulfate [outside] | several | - | TGME49_251780 or TGME49_311720 or HSP70 [TGME49_273760] | -
1.0 Deoxyuridine (out) => 1.0 Deoxyuridine (in) | Deoxyuridine [outside] → Deoxyuridine [inside] | several | - | TGME49_244440 or TGME49_233130 | -
1.0 D-Fructose (out) => 1.0 D-Fructose (in) | D-Fructose [outside] → D-Fructose [inside] | several | - | GT1 [TGME49_214320] | -
1.0 HCO3- (in) <=> 1.0 HCO3- (out) | HCO3- [inside] ⇌ HCO3- [outside] | several | - | TGME49_251780 or TGME49_311720 or HSP70 [TGME49_273760] | -
1.0 Citrate (in) + 1.0 Fumarate (out) => 1.0 Fumarate (in) + 1.0 Citrate (out) | Fumarate [outside] + Citrate [inside] → Fumarate [inside] + Citrate [outside] | several | - | TGME49_249702 | -
1.0 Tetrahydrobiopterin (out) + 1.0 H+ (out) => 1.0 Tetrahydrobiopterin (in) + 1.0 H+ (in) | Tetrahydrobiopterin [outside] + H+ [outside] → H+ [inside] + Tetrahydrobiopterin [inside] | several | - | TGME49_225140 or TGME49_236020 or TGME49_260220 | -
1.0 Uridine (out) => 1.0 Uridine (in) | Uridine [outside] → Uridine [inside] | several | - | TGME49_244440 or TGME49_233130 | -
1.0 H2O (in) + 1.0 ATP (in) + 1.0 H+ (in) + 1.0 N-Acylsphingosine (out) => 1.0 N-Acylsphingosine (in) + 1.0 ADP (in) + 1.0 Orthophosphate (in) + 1.0 H+ (out) | H2O [inside] + H+ [inside] + ATP [inside] + N-Acylsphingosine [outside] → ADP [inside] + H+ [outside] + Orthophosphate [inside] + N-Acylsphingosine [inside] | several | - | TGME49_224190 | -
1.0 Deoxycytidine (out) => 1.0 Deoxycytidine (in) | Deoxycytidine [outside] → Deoxycytidine [inside] | several | - | TGME49_244440 or TGME49_233130 | -
1.0 Selenate (in) <=> 1.0 Selenate (out) | Selenate [inside] ⇌ Selenate [outside] | several | - | TGME49_251780 or TGME49_311720 or HSP70 [TGME49_273760] | -
1.0 NADH (in) + 1.0 NADP+ (in) + 1.0 H+ (out) <=> 1.0 NADPH (in) + 1.0 NAD+ (in) + 1.0 H+ (in) | NADP+ [inside] + NADH [inside] + H+ [outside] ⇌ H+ [inside] + NAD+ [inside] + NADPH [inside] | several | - | TGME49_318650 | -
1.0 Deoxyguanosine (out) => 1.0 Deoxyguanosine (in) | Deoxyguanosine [outside] → Deoxyguanosine [inside] | several | - | TGME49_244440 or TGME49_233130 | -
1.0 H2O (in) + 1.0 Sphingomyelin (out) + 1.0 ATP (in) + 1.0 H+ (in) => 1.0 Sphingomyelin (in) + 1.0 ADP (in) + 1.0 Orthophosphate (in) + 1.0 H+ (out) | H2O [inside] + H+ [inside] + ATP [inside] + Sphingomyelin [outside] → ADP [inside] + H+ [outside] + Sphingomyelin [inside] + Orthophosphate [inside] | several | - | TGME49_224190 | -
1.0 Deoxyadenosine (out) => 1.0 Deoxyadenosine (in) | Deoxyadenosine [outside] → Deoxyadenosine [inside] | several | - | TGME49_244440 or TGME49_233130 | -
1.0 Nitrite (in) <=> 1.0 Nitrite (out) | Nitrite [inside] ⇌ Nitrite [outside] | several | - | TGME49_251780 or TGME49_311720 or HSP70 [TGME49_273760] | -
1.0 beta-D-Glucose (out) => 1.0 beta-D-Glucose (in) | beta-D-Glucose [outside] → beta-D-Glucose [inside] | several | - | GT1 [TGME49_214320] | -
1.0 Superoxide (in) <=> 1.0 Superoxide (out) | Superoxide [inside] ⇌ Superoxide [outside] | several | - | TGME49_251780 or TGME49_311720 or HSP70 [TGME49_273760] | -
1.0 Orthophosphate (in) <=> 1.0 Orthophosphate (out) | Orthophosphate [inside] ⇌ Orthophosphate [outside] | several | - | TGME49_251780 or TGME49_311720 or HSP70 [TGME49_273760] | -
1.0 Hydrogen sulfide (in) <=> 1.0 Hydrogen sulfide (out) | Hydrogen sulfide [inside] ⇌ Hydrogen sulfide [outside] | several | - | TGME49_251780 or TGME49_311720 or HSP70 [TGME49_273760] | -
1.0 Triphosphate (in) <=> 1.0 Triphosphate (out) | Triphosphate [inside] ⇌ Triphosphate [outside] | several | - | TGME49_251780 or TGME49_311720 or HSP70 [TGME49_273760] | -
1.0 Xanthosine (out) => 1.0 Xanthosine (in) | Xanthosine [outside] → Xanthosine [inside] | several | - | TGME49_244440 or TGME49_233130 | -
1.0 H+ (in) + 1.0 4-Aminobutanoate (in) => 1.0 4-Aminobutanoate (out) + 1.0 H+ (out) | H+ [inside] + 4-Aminobutanoate [inside] → H+ [outside] + 4-Aminobutanoate [outside] | several | - | TGME49_227580 | -
1.0 Thiosulfate (in) <=> 1.0 Thiosulfate (out) | Thiosulfate [inside] ⇌ Thiosulfate [outside] | several | - | TGME49_251780 or TGME49_311720 or HSP70 [TGME49_273760] | -
1.0 H2O (in) + 1.0 10-Deoxymethynolide (out) + 1.0 ATP (in) => 1.0 10-Deoxymethynolide (in) + 1.0 ADP (in) + 1.0 Orthophosphate (in) | H2O [inside] + 10-Deoxymethynolide [outside] + ATP [inside] → ADP [inside] + Orthophosphate [inside] + 10-Deoxymethynolide [inside] | several | - | TGME49_239020 or ABCB1 [TGME49_260310] | -
1.0 H2O (in) + 1.0 10-Deoxymethynolide (in) + 1.0 ATP (in) => 1.0 10-Deoxymethynolide (out) + 1.0 ADP (in) + 1.0 Orthophosphate (in) | H2O [inside] + ATP [inside] + 10-Deoxymethynolide [inside] → 10-Deoxymethynolide [outside] + ADP [inside] + Orthophosphate [inside] | several | - | TGME49_239020 or ABCB1 [TGME49_260310] | -
1.0 H2O (in) + 1.0 ATP (in) + 1.0 Lipid hydroperoxide (in) => 1.0 Lipid hydroperoxide (out) + 1.0 ADP (in) + 1.0 Orthophosphate (in) | H2O [inside] + ATP [inside] + Lipid hydroperoxide [inside] → ADP [inside] + Lipid hydroperoxide [outside] + Orthophosphate [inside] | several | - | TGME49_239020 or ABCB1 [TGME49_260310] | -
1.0 H2O (in) + 1.0 ATP (in) + 1.0 Lipid hydroperoxide (out) => 1.0 ADP (in) + 1.0 Lipid hydroperoxide (in) + 1.0 Orthophosphate (in) | H2O [inside] + ATP [inside] + Lipid hydroperoxide [outside] → ADP [inside] + Orthophosphate [inside] + Lipid hydroperoxide [inside] | several | - | TGME49_239020 or ABCB1 [TGME49_260310] | -
1.0 H2O (in) + 1.0 1-Organyl-2-lyso-sn-glycero-3-phosphocholine (out) + 1.0 ATP (in) => 1.0 ADP (in) + 1.0 Orthophosphate (in) + 1.0 1-Organyl-2-lyso-sn-glycero-3-phosphocholine (in) | H2O [inside] + 1-Organyl-2-lyso-sn-glycero-3-phosphocholine [outside] + ATP [inside] → ADP [inside] + Orthophosphate [inside] + 1-Organyl-2-lyso-sn-glycero-3-phosphocholine [inside] | several | - | TGME49_239020 or ABCB1 [TGME49_260310] | -
1.0 H2O (in) + 1.0 ATP (in) + 1.0 1-Organyl-2-lyso-sn-glycero-3-phosphocholine (in) => 1.0 1-Organyl-2-lyso-sn-glycero-3-phosphocholine (out) + 1.0 ADP (in) + 1.0 Orthophosphate (in) | H2O [inside] + ATP [inside] + 1-Organyl-2-lyso-sn-glycero-3-phosphocholine [inside] → 1-Organyl-2-lyso-sn-glycero-3-phosphocholine [outside] + ADP [inside] + Orthophosphate [inside] | several | - | TGME49_239020 or ABCB1 [TGME49_260310] | -
1.0 H2O (in) + 1.0 ATP (in) + 1.0 Homocarnosine (in) => 1.0 Homocarnosine (out) + 1.0 ADP (in) + 1.0 Orthophosphate (in) | H2O [inside] + Homocarnosine [inside] + ATP [inside] → ADP [inside] + Homocarnosine [outside] + Orthophosphate [inside] | several | - | TGME49_239020 or ABCB1 [TGME49_260310] | -
1.0 H2O (in) + 1.0 Homocarnosine (out) + 1.0 ATP (in) => 1.0 ADP (in) + 1.0 Orthophosphate (in) + 1.0 Homocarnosine (in) | H2O [inside] + ATP [inside] + Homocarnosine [outside] → Homocarnosine [inside] + ADP [inside] + Orthophosphate [inside] | several | - | TGME49_239020 or ABCB1 [TGME49_260310] | -
1.0 Homocarnosine (in) => 1.0 Homocarnosine (out) | Homocarnosine [inside] → Homocarnosine [outside] | several | - | TGME49_215940 | -
1.0 Homocarnosine (out) => 1.0 Homocarnosine (in) | Homocarnosine [outside] → Homocarnosine [inside] | several | - | TGME49_215940 | -
1.0 H2O (in) + 1.0 2-Acetyl-1-alkyl-sn-glycero-3-phosphocholine (out) + 1.0 ATP (in) => 1.0 2-Acetyl-1-alkyl-sn-glycero-3-phosphocholine (in) + 1.0 ADP (in) + 1.0 Orthophosphate (in) | H2O [inside] + ATP [inside] + 2-Acetyl-1-alkyl-sn-glycero-3-phosphocholine [outside] → 2-Acetyl-1-alkyl-sn-glycero-3-phosphocholine [inside] + ADP [inside] + Orthophosphate [inside] | several | - | TGME49_239020 or ABCB1 [TGME49_260310] | -
1.0 H2O (in) + 1.0 2-Acetyl-1-alkyl-sn-glycero-3-phosphocholine (in) + 1.0 ATP (in) => 1.0 2-Acetyl-1-alkyl-sn-glycero-3-phosphocholine (out) + 1.0 ADP (in) + 1.0 Orthophosphate (in) | H2O [inside] + 2-Acetyl-1-alkyl-sn-glycero-3-phosphocholine [inside] + ATP [inside] → ADP [inside] + 2-Acetyl-1-alkyl-sn-glycero-3-phosphocholine [outside] + Orthophosphate [inside] | several | - | TGME49_239020 or ABCB1 [TGME49_260310] | -
1.0 H2O (in) + 1.0 ATP (in) + 1.0 (9Z,15Z)-(13S)-12,13-Epoxyoctadeca-9,11,15-trienoic acid (out) => 1.0 (9Z,15Z)-(13S)-12,13-Epoxyoctadeca-9,11,15-trienoic acid (in) + 1.0 ADP (in) + 1.0 Orthophosphate (in) | H2O [inside] + ATP [inside] + (9Z,15Z)-(13S)-12,13-Epoxyoctadeca-9,11,15-trienoic acid [outside] → ADP [inside] + Orthophosphate [inside] + (9Z,15Z)-(13S)-12,13-Epoxyoctadeca-9,11,15-trienoic acid [inside] | several | - | TGME49_239020 or ABCB1 [TGME49_260310] | -
1.0 H2O (in) + 1.0 (9Z,15Z)-(13S)-12,13-Epoxyoctadeca-9,11,15-trienoic acid (in) + 1.0 ATP (in) => 1.0 ADP (in) + 1.0 Orthophosphate (in) + 1.0 (9Z,15Z)-(13S)-12,13-Epoxyoctadeca-9,11,15-trienoic acid (out) | H2O [inside] + ATP [inside] + (9Z,15Z)-(13S)-12,13-Epoxyoctadeca-9,11,15-trienoic acid [inside] → ADP [inside] + (9Z,15Z)-(13S)-12,13-Epoxyoctadeca-9,11,15-trienoic acid [outside] + Orthophosphate [inside] | several | - | TGME49_239020 or ABCB1 [TGME49_260310] | -
1.0 H2O (in) + 1.0 ATP (in) + 1.0 alpha-Hydroxy fatty acid (in) => 1.0 ADP (in) + 1.0 Orthophosphate (in) + 1.0 alpha-Hydroxy fatty acid (out) | H2O [inside] + ATP [inside] + alpha-Hydroxy fatty acid [inside] → ADP [inside] + Orthophosphate [inside] + alpha-Hydroxy fatty acid [outside] | several | - | TGME49_239020 or ABCB1 [TGME49_260310] | -
1.0 H2O (in) + 1.0 ATP (in) + 1.0 alpha-Hydroxy fatty acid (out) => 1.0 ADP (in) + 1.0 Orthophosphate (in) + 1.0 alpha-Hydroxy fatty acid (in) | H2O [inside] + ATP [inside] + alpha-Hydroxy fatty acid [outside] → ADP [inside] + Orthophosphate [inside] + alpha-Hydroxy fatty acid [inside] | several | - | TGME49_239020 or ABCB1 [TGME49_260310] | -
1.0 H2O (in) + 1.0 ATP (in) + 1.0 Octanoic acid (in) => 1.0 ADP (in) + 1.0 Orthophosphate (in) + 1.0 Octanoic acid (out) | H2O [inside] + ATP [inside] + Octanoic acid [inside] → ADP [inside] + Octanoic acid [outside] + Orthophosphate [inside] | several | - | TGME49_239020 or ABCB1 [TGME49_260310] | -
1.0 H2O (in) + 1.0 ATP (in) + 1.0 Octanoic acid (out) => 1.0 ADP (in) + 1.0 Orthophosphate (in) + 1.0 Octanoic acid (in) | H2O [inside] + ATP [inside] + Octanoic acid [outside] → ADP [inside] + Octanoic acid [inside] + Orthophosphate [inside] | several | - | TGME49_239020 or ABCB1 [TGME49_260310] | -
1.0 Fe2+ (out) => 1.0 Fe2+ (in) | Fe2+ [outside] → Fe2+ [inside] | several | - | TGME49_203030 | -
1.0 Fe2+ (in) <=> 1.0 Fe2+ (out) | Fe2+ [inside] ⇌ Fe2+ [outside] | several | - | TGME49_251780 or TGME49_311720 or HSP70 [TGME49_273760] | -
1.0 Carnosine (out) => 1.0 Carnosine (in) | Carnosine [outside] → Carnosine [inside] | several | - | TGME49_215940 | -
1.0 Carnosine (in) => 1.0 Carnosine (out) | Carnosine [inside] → Carnosine [outside] | several | - | TGME49_215940 | -
1.0 H2O (in) + 1.0 ATP (in) + 1.0 Carnosine (out) => 1.0 Carnosine (in) + 1.0 ADP (in) + 1.0 Orthophosphate (in) | H2O [inside] + ATP [inside] + Carnosine [outside] → Carnosine [inside] + ADP [inside] + Orthophosphate [inside] | several | - | TGME49_239020 or ABCB1 [TGME49_260310] | -
1.0 H2O (in) + 1.0 Carnosine (in) + 1.0 ATP (in) => 1.0 Carnosine (out) + 1.0 ADP (in) + 1.0 Orthophosphate (in) | H2O [inside] + Carnosine [inside] + ATP [inside] → ADP [inside] + Orthophosphate [inside] + Carnosine [outside] | several | - | TGME49_239020 or ABCB1 [TGME49_260310] | -
1.0 H2O (in) + 1.0 ATP (in) + 1.0 Hexadecanoic acid (in) => 1.0 Hexadecanoic acid (out) + 1.0 ADP (in) + 1.0 Orthophosphate (in) | H2O [inside] + ATP [inside] + Hexadecanoic acid [inside] → ADP [inside] + Orthophosphate [inside] + Hexadecanoic acid [outside] | several | - | TGME49_239020 or ABCB1 [TGME49_260310] | -
1.0 H2O (in) + 1.0 Hexadecanoic acid (out) + 1.0 ATP (in) => 1.0 Hexadecanoic acid (in) + 1.0 ADP (in) + 1.0 Orthophosphate (in) | H2O [inside] + ATP [inside] + Hexadecanoic acid [outside] → ADP [inside] + Orthophosphate [inside] + Hexadecanoic acid [inside] | several | - | TGME49_239020 or ABCB1 [TGME49_260310] | -
1.0 Fumarate (out) + 1.0 Succinate (in) => 1.0 Fumarate (in) + 1.0 Succinate (out) | Succinate [inside] + Fumarate [outside] → Succinate [outside] + Fumarate [inside] | several | - | TGME49_249702 | -
1.0 Citrate (in) + 1.0 Succinate (out) => 1.0 Succinate (in) + 1.0 Citrate (out) | Succinate [outside] + Citrate [inside] → Succinate [inside] + Citrate [outside] | several | - | TGME49_249702 | -
1.0 H2O (in) + 1.0 Farnesoic acid (in) + 1.0 ATP (in) => 1.0 Farnesoic acid (out) + 1.0 ADP (in) + 1.0 Orthophosphate (in) | H2O [inside] + ATP [inside] + Farnesoic acid [inside] → ADP [inside] + Orthophosphate [inside] + Farnesoic acid [outside] | several | - | TGME49_239020 or ABCB1 [TGME49_260310] | -
1.0 H2O (in) + 1.0 Farnesoic acid (out) + 1.0 ATP (in) => 1.0 Farnesoic acid (in) + 1.0 ADP (in) + 1.0 Orthophosphate (in) | H2O [inside] + ATP [inside] + Farnesoic acid [outside] → ADP [inside] + Farnesoic acid [inside] + Orthophosphate [inside] | several | - | TGME49_239020 or ABCB1 [TGME49_260310] | -
1.0 H2O (in) + 1.0 beta-Alanyl-N(pi)-methyl-L-histidine (in) + 1.0 ATP (in) => 1.0 ADP (in) + 1.0 Orthophosphate (in) + 1.0 beta-Alanyl-N(pi)-methyl-L-histidine (out) | H2O [inside] + ATP [inside] + beta-Alanyl-N(pi)-methyl-L-histidine [inside] → beta-Alanyl-N(pi)-methyl-L-histidine [outside] + ADP [inside] + Orthophosphate [inside] | several | - | TGME49_239020 or ABCB1 [TGME49_260310] | -
1.0 beta-Alanyl-N(pi)-methyl-L-histidine (out) => 1.0 beta-Alanyl-N(pi)-methyl-L-histidine (in) | beta-Alanyl-N(pi)-methyl-L-histidine [outside] → beta-Alanyl-N(pi)-methyl-L-histidine [inside] | several | - | TGME49_215940 | -
1.0 beta-Alanyl-N(pi)-methyl-L-histidine (in) => 1.0 beta-Alanyl-N(pi)-methyl-L-histidine (out) | beta-Alanyl-N(pi)-methyl-L-histidine [inside] → beta-Alanyl-N(pi)-methyl-L-histidine [outside] | several | - | TGME49_215940 | -
1.0 H2O (in) + 1.0 ATP (in) + 1.0 beta-Alanyl-N(pi)-methyl-L-histidine (out) => 1.0 beta-Alanyl-N(pi)-methyl-L-histidine (in) + 1.0 ADP (in) + 1.0 Orthophosphate (in) | H2O [inside] + beta-Alanyl-N(pi)-methyl-L-histidine [outside] + ATP [inside] → ADP [inside] + Orthophosphate [inside] + beta-Alanyl-N(pi)-methyl-L-histidine [inside] | several | - | TGME49_239020 or ABCB1 [TGME49_260310] | -
1.0 H2O (in) + 1.0 ATP (in) + 1.0 (9Z,12Z,15Z)-Octadecatrienoic acid (in) => 1.0 ADP (in) + 1.0 (9Z,12Z,15Z)-Octadecatrienoic acid (out) + 1.0 Orthophosphate (in) | H2O [inside] + (9Z,12Z,15Z)-Octadecatrienoic acid [inside] + ATP [inside] → ADP [inside] + (9Z,12Z,15Z)-Octadecatrienoic acid [outside] + Orthophosphate [inside] | several | - | TGME49_239020 or ABCB1 [TGME49_260310] | -
1.0 H2O (in) + 1.0 ATP (in) + 1.0 (9Z,12Z,15Z)-Octadecatrienoic acid (out) => 1.0 (9Z,12Z,15Z)-Octadecatrienoic acid (in) + 1.0 ADP (in) + 1.0 Orthophosphate (in) | H2O [inside] + ATP [inside] + (9Z,12Z,15Z)-Octadecatrienoic acid [outside] → (9Z,12Z,15Z)-Octadecatrienoic acid [inside] + ADP [inside] + Orthophosphate [inside] | several | - | TGME49_239020 or ABCB1 [TGME49_260310] | -
1.0 H2O (in) + 1.0 ATP (in) + 1.0 Indole-3-acetate (out) => 1.0 ADP (in) + 1.0 Indole-3-acetate (in) + 1.0 Orthophosphate (in) | H2O [inside] + ATP [inside] + Indole-3-acetate [outside] → ADP [inside] + Orthophosphate [inside] + Indole-3-acetate [inside] | several | - | TGME49_239020 or ABCB1 [TGME49_260310] | -
1.0 H2O (in) + 1.0 ATP (in) + 1.0 Indole-3-acetate (in) => 1.0 ADP (in) + 1.0 Orthophosphate (in) + 1.0 Indole-3-acetate (out) | H2O [inside] + ATP [inside] + Indole-3-acetate [inside] → ADP [inside] + Orthophosphate [inside] + Indole-3-acetate [outside] | several | - | TGME49_239020 or ABCB1 [TGME49_260310] | -
1.0 H2O (in) + 1.0 gamma-L-Glutamyl-L-cysteine (in) + 1.0 ATP (in) => 1.0 gamma-L-Glutamyl-L-cysteine (out) + 1.0 ADP (in) + 1.0 Orthophosphate (in) | H2O [inside] + gamma-L-Glutamyl-L-cysteine [inside] + ATP [inside] → gamma-L-Glutamyl-L-cysteine [outside] + ADP [inside] + Orthophosphate [inside] | several | - | TGME49_239020 or ABCB1 [TGME49_260310] | -
1.0 gamma-L-Glutamyl-L-cysteine (out) => 1.0 gamma-L-Glutamyl-L-cysteine (in) | gamma-L-Glutamyl-L-cysteine [outside] → gamma-L-Glutamyl-L-cysteine [inside] | several | - | TGME49_215940 | -
1.0 gamma-L-Glutamyl-L-cysteine (in) => 1.0 gamma-L-Glutamyl-L-cysteine (out) | gamma-L-Glutamyl-L-cysteine [inside] → gamma-L-Glutamyl-L-cysteine [outside] | several | - | TGME49_215940 | -
1.0 H2O (in) + 1.0 gamma-L-Glutamyl-L-cysteine (out) + 1.0 ATP (in) => 1.0 gamma-L-Glutamyl-L-cysteine (in) + 1.0 ADP (in) + 1.0 Orthophosphate (in) | H2O [inside] + gamma-L-Glutamyl-L-cysteine [outside] + ATP [inside] → ADP [inside] + gamma-L-Glutamyl-L-cysteine [inside] + Orthophosphate [inside] | several | - | TGME49_239020 or ABCB1 [TGME49_260310] | -
1.0 Acetyl-CoA (in) => 1.0 Acetyl-CoA (out) | Acetyl-CoA [inside] → Acetyl-CoA [outside] | several | - | TGME49_215940 | -
1.0 Acetyl-CoA (out) => 1.0 Acetyl-CoA (in) | Acetyl-CoA [outside] → Acetyl-CoA [inside] | several | - | TGME49_215940 | -
1.0 H2O (in) + 1.0 ATP (in) + 1.0 1-Radyl-2-acyl-sn-glycero-3-phosphocholine (in) => 1.0 ADP (in) + 1.0 Orthophosphate (in) + 1.0 1-Radyl-2-acyl-sn-glycero-3-phosphocholine (out) | H2O [inside] + ATP [inside] + 1-Radyl-2-acyl-sn-glycero-3-phosphocholine [inside] → ADP [inside] + 1-Radyl-2-acyl-sn-glycero-3-phosphocholine [outside] + Orthophosphate [inside] | several | - | TGME49_239020 or ABCB1 [TGME49_260310] | -
1.0 H2O (in) + 1.0 ATP (in) + 1.0 1-Radyl-2-acyl-sn-glycero-3-phosphocholine (out) => 1.0 ADP (in) + 1.0 Orthophosphate (in) + 1.0 1-Radyl-2-acyl-sn-glycero-3-phosphocholine (in) | H2O [inside] + ATP [inside] + 1-Radyl-2-acyl-sn-glycero-3-phosphocholine [outside] → ADP [inside] + 1-Radyl-2-acyl-sn-glycero-3-phosphocholine [inside] + Orthophosphate [inside] | several | - | TGME49_239020 or ABCB1 [TGME49_260310] | -
1.0 H2O (in) + 1.0 ATP (in) + 1.0 Phytanate (out) => 1.0 Phytanate (in) + 1.0 ADP (in) + 1.0 Orthophosphate (in) | H2O [inside] + ATP [inside] + Phytanate [outside] → Phytanate [inside] + ADP [inside] + Orthophosphate [inside] | several | - | TGME49_239020 or ABCB1 [TGME49_260310] | -
1.0 H2O (in) + 1.0 Phytanate (in) + 1.0 ATP (in) => 1.0 ADP (in) + 1.0 Orthophosphate (in) + 1.0 Phytanate (out) | H2O [inside] + Phytanate [inside] + ATP [inside] → ADP [inside] + Phytanate [outside] + Orthophosphate [inside] | several | - | TGME49_239020 or ABCB1 [TGME49_260310] | -
1.0 H2O (in) + 1.0 ATP (in) + 1.0 Phosphatidylethanolamine (out) => 1.0 ADP (in) + 1.0 Orthophosphate (in) + 1.0 Phosphatidylethanolamine (in) | H2O [inside] + Phosphatidylethanolamine [outside] + ATP [inside] → Phosphatidylethanolamine [inside] + ADP [inside] + Orthophosphate [inside] | several | - | TGME49_239020 or ABCB1 [TGME49_260310] | -
1.0 H2O (in) + 1.0 ATP (in) + 1.0 Phosphatidylethanolamine (in) => 1.0 ADP (in) + 1.0 Orthophosphate (in) + 1.0 Phosphatidylethanolamine (out) | H2O [inside] + Phosphatidylethanolamine [inside] + ATP [inside] → Phosphatidylethanolamine [outside] + ADP [inside] + Orthophosphate [inside] | several | - | TGME49_239020 or ABCB1 [TGME49_260310] | -
1.0 H2O (in) + 1.0 Phosphatidylcholine (out) + 1.0 ATP (in) => 1.0 Phosphatidylcholine (in) + 1.0 ADP (in) + 1.0 Orthophosphate (in) | H2O [inside] + ATP [inside] + Phosphatidylcholine [outside] → ADP [inside] + Orthophosphate [inside] + Phosphatidylcholine [inside] | several | - | TGME49_239020 or ABCB1 [TGME49_260310] | -
1.0 Phosphatidylcholine (in) + 1.0 H2O (in) + 1.0 ATP (in) => 1.0 Phosphatidylcholine (out) + 1.0 ADP (in) + 1.0 Orthophosphate (in) | H2O [inside] + ATP [inside] + Phosphatidylcholine [inside] → ADP [inside] + Orthophosphate [inside] + Phosphatidylcholine [outside] | several | - | TGME49_239020 or ABCB1 [TGME49_260310] | -
1.0 H2O (in) + 1.0 ATP (in) + 1.0 Dehydroepiandrosterone (out) => 1.0 ADP (in) + 1.0 Orthophosphate (in) + 1.0 Dehydroepiandrosterone (in) | H2O [inside] + ATP [inside] + Dehydroepiandrosterone [outside] → ADP [inside] + Orthophosphate [inside] + Dehydroepiandrosterone [inside] | several | - | TGME49_239020 or ABCB1 [TGME49_260310] | -
1.0 H2O (in) + 1.0 ATP (in) + 1.0 Dehydroepiandrosterone (in) => 1.0 ADP (in) + 1.0 Orthophosphate (in) + 1.0 Dehydroepiandrosterone (out) | H2O [inside] + ATP [inside] + Dehydroepiandrosterone [inside] → ADP [inside] + Dehydroepiandrosterone [outside] + Orthophosphate [inside] | several | - | TGME49_239020 or ABCB1 [TGME49_260310] | -
1.0 H2O (in) + 1.0 ATP (in) + 1.0 Acetyl adenylate (out) => 1.0 Acetyl adenylate (in) + 1.0 ADP (in) + 1.0 Orthophosphate (in) | H2O [inside] + Acetyl adenylate [outside] + ATP [inside] → ADP [inside] + Acetyl adenylate [inside] + Orthophosphate [inside] | several | - | TGME49_239020 or ABCB1 [TGME49_260310] | -
1.0 H2O (in) + 1.0 ATP (in) + 1.0 Acetyl adenylate (in) => 1.0 ADP (in) + 1.0 Orthophosphate (in) + 1.0 Acetyl adenylate (out) | H2O [inside] + ATP [inside] + Acetyl adenylate [inside] → ADP [inside] + Acetyl adenylate [outside] + Orthophosphate [inside] | several | - | TGME49_239020 or ABCB1 [TGME49_260310] | -
2.0 Hydrochloric acid (in) + 1.0 H+ (out) <=> 1.0 H+ (in) + 2.0 Hydrochloric acid (out) | H+ [outside] + 2 Hydrochloric acid [inside] ⇌ H+ [inside] + 2 Hydrochloric acid [outside] | several | - | TGME49_265500 or TGME49_290330 | -
1.0 Hydrochloric acid (out) => 1.0 Hydrochloric acid (in) | Hydrochloric acid [outside] → Hydrochloric acid [inside] | several | - | TGME49_254120 | -
1.0 Hydrochloric acid (in) <=> 1.0 Hydrochloric acid (out) | Hydrochloric acid [inside] ⇌ Hydrochloric acid [outside] | several | - | TGME49_251780 or TGME49_311720 or HSP70 [TGME49_273760] | -
1.0 Linoleate (out) + 1.0 H2O (in) + 1.0 ATP (in) => 1.0 Linoleate (in) + 1.0 ADP (in) + 1.0 Orthophosphate (in) | H2O [inside] + ATP [inside] + Linoleate [outside] → ADP [inside] + Orthophosphate [inside] + Linoleate [inside] | several | - | TGME49_239020 or ABCB1 [TGME49_260310] | -
1.0 H2O (in) + 1.0 Linoleate (in) + 1.0 ATP (in) => 1.0 Linoleate (out) + 1.0 ADP (in) + 1.0 Orthophosphate (in) | H2O [inside] + ATP [inside] + Linoleate [inside] → ADP [inside] + Linoleate [outside] + Orthophosphate [inside] | several | - | TGME49_239020 or ABCB1 [TGME49_260310] | -
1.0 H2O (in) + 1.0 ATP (in) + 1.0 Phosphatidate (in) => 1.0 ADP (in) + 1.0 Orthophosphate (in) + 1.0 Phosphatidate (out) | H2O [inside] + Phosphatidate [inside] + ATP [inside] → Phosphatidate [outside] + ADP [inside] + Orthophosphate [inside] | several | - | TGME49_239020 or ABCB1 [TGME49_260310] | -
1.0 H2O (in) + 1.0 ATP (in) + 1.0 Phosphatidate (out) => 1.0 ADP (in) + 1.0 Phosphatidate (in) + 1.0 Orthophosphate (in) | H2O [inside] + Phosphatidate [outside] + ATP [inside] → ADP [inside] + Phosphatidate [inside] + Orthophosphate [inside] | several | - | TGME49_239020 or ABCB1 [TGME49_260310] | -
1.0 H2O (in) + 1.0 Propionyladenylate (out) + 1.0 ATP (in) => 1.0 Propionyladenylate (in) + 1.0 ADP (in) + 1.0 Orthophosphate (in) | H2O [inside] + ATP [inside] + Propionyladenylate [outside] → ADP [inside] + Propionyladenylate [inside] + Orthophosphate [inside] | several | - | TGME49_239020 or ABCB1 [TGME49_260310] | -
1.0 H2O (in) + 1.0 Propionyladenylate (in) + 1.0 ATP (in) => 1.0 Propionyladenylate (out) + 1.0 ADP (in) + 1.0 Orthophosphate (in) | H2O [inside] + Propionyladenylate [inside] + ATP [inside] → ADP [inside] + Orthophosphate [inside] + Propionyladenylate [outside] | several | - | TGME49_239020 or ABCB1 [TGME49_260310] | -
1.0 Cys-Gly (out) => 1.0 Cys-Gly (in) | Cys-Gly [outside] → Cys-Gly [inside] | several | - | TGME49_215940 | -
1.0 H2O (in) + 1.0 Cys-Gly (in) + 1.0 ATP (in) => 1.0 Cys-Gly (out) + 1.0 ADP (in) + 1.0 Orthophosphate (in) | H2O [inside] + ATP [inside] + Cys-Gly [inside] → ADP [inside] + Orthophosphate [inside] + Cys-Gly [outside] | several | - | TGME49_239020 or ABCB1 [TGME49_260310] | -
1.0 H2O (in) + 1.0 Cys-Gly (out) + 1.0 ATP (in) => 1.0 Cys-Gly (in) + 1.0 ADP (in) + 1.0 Orthophosphate (in) | H2O [inside] + ATP [inside] + Cys-Gly [outside] → ADP [inside] + Cys-Gly [inside] + Orthophosphate [inside] | several | - | TGME49_239020 or ABCB1 [TGME49_260310] | -
1.0 Cys-Gly (in) => 1.0 Cys-Gly (out) | Cys-Gly [inside] → Cys-Gly [outside] | several | - | TGME49_215940 | -
1.0 H2O (in) + 1.0 15(S)-HPETE (in) + 1.0 ATP (in) => 1.0 15(S)-HPETE (out) + 1.0 ADP (in) + 1.0 Orthophosphate (in) | H2O [inside] + ATP [inside] + 15(S)-HPETE [inside] → ADP [inside] + 15(S)-HPETE [outside] + Orthophosphate [inside] | several | - | TGME49_239020 or ABCB1 [TGME49_260310] | -
1.0 H2O (in) + 1.0 ATP (in) + 1.0 15(S)-HPETE (out) => 1.0 15(S)-HPETE (in) + 1.0 ADP (in) + 1.0 Orthophosphate (in) | H2O [inside] + ATP [inside] + 15(S)-HPETE [outside] → ADP [inside] + Orthophosphate [inside] + 15(S)-HPETE [inside] | several | - | TGME49_239020 or ABCB1 [TGME49_260310] | -
1.0 H2O (in) + 1.0 Phosphatidylserine (in) + 1.0 ATP (in) => 1.0 Phosphatidylserine (out) + 1.0 ADP (in) + 1.0 Orthophosphate (in) | H2O [inside] + ATP [inside] + Phosphatidylserine [inside] → ADP [inside] + Phosphatidylserine [outside] + Orthophosphate [inside] | several | - | TGME49_239020 or ABCB1 [TGME49_260310] | -
1.0 H2O (in) + 1.0 Phosphatidylserine (out) + 1.0 ATP (in) => 1.0 Phosphatidylserine (in) + 1.0 ADP (in) + 1.0 Orthophosphate (in) | H2O [inside] + Phosphatidylserine [outside] + ATP [inside] → ADP [inside] + Phosphatidylserine [inside] + Orthophosphate [inside] | several | - | TGME49_239020 or ABCB1 [TGME49_260310] | -
1.0 H2O (in) + 1.0 1-Alkyl-2-acylglycerophosphoethanolamine (out) + 1.0 ATP (in) => 1.0 1-Alkyl-2-acylglycerophosphoethanolamine (in) + 1.0 ADP (in) + 1.0 Orthophosphate (in) | H2O [inside] + ATP [inside] + 1-Alkyl-2-acylglycerophosphoethanolamine [outside] → ADP [inside] + Orthophosphate [inside] + 1-Alkyl-2-acylglycerophosphoethanolamine [inside] | several | - | TGME49_239020 or ABCB1 [TGME49_260310] | -
1.0 H2O (in) + 1.0 1-Alkyl-2-acylglycerophosphoethanolamine (in) + 1.0 ATP (in) => 1.0 1-Alkyl-2-acylglycerophosphoethanolamine (out) + 1.0 ADP (in) + 1.0 Orthophosphate (in) | H2O [inside] + ATP [inside] + 1-Alkyl-2-acylglycerophosphoethanolamine [inside] → ADP [inside] + 1-Alkyl-2-acylglycerophosphoethanolamine [outside] + Orthophosphate [inside] | several | - | TGME49_239020 or ABCB1 [TGME49_260310] | -
1.0 H2O (in) + 1.0 Arachidonate (out) + 1.0 ATP (in) => 1.0 Arachidonate (in) + 1.0 ADP (in) + 1.0 Orthophosphate (in) | H2O [inside] + ATP [inside] + Arachidonate [outside] → ADP [inside] + Arachidonate [inside] + Orthophosphate [inside] | several | - | TGME49_239020 or ABCB1 [TGME49_260310] | -
1.0 H2O (in) + 1.0 Arachidonate (in) + 1.0 ATP (in) => 1.0 Arachidonate (out) + 1.0 ADP (in) + 1.0 Orthophosphate (in) | H2O [inside] + ATP [inside] + Arachidonate [inside] → ADP [inside] + Arachidonate [outside] + Orthophosphate [inside] | several | - | TGME49_239020 or ABCB1 [TGME49_260310] | -
1.0 H2O (in) + 1.0 Histamine (in) + 1.0 ATP (in) => 1.0 Histamine (out) + 1.0 ADP (in) + 1.0 Orthophosphate (in) | H2O [inside] + ATP [inside] + Histamine [inside] → ADP [inside] + Histamine [outside] + Orthophosphate [inside] | several | - | TGME49_239020 or ABCB1 [TGME49_260310] | -
1.0 H2O (in) + 1.0 Histamine (out) + 1.0 ATP (in) => 1.0 Histamine (in) + 1.0 ADP (in) + 1.0 Orthophosphate (in) | H2O [inside] + ATP [inside] + Histamine [outside] → ADP [inside] + Histamine [inside] + Orthophosphate [inside] | several | - | TGME49_239020 or ABCB1 [TGME49_260310] | -